blankName (saracardoso/Metabolic_Models): Valine, leucine, and isoleucine metabolism
Organism: Homo sapiens
52 reactions and 48 genes.

1. MAR03747, EC 2.6.1.42
   AKG + valine → 3-methyl-2-oxobutyrate + glutamate  (cytosol)
   Genes: BCAT1
   KEGG R01214; MetaNetX MNXR96230 Closed in the default model.

2. Formation of 2-Hydroxy-Isovalerate (MAR11479), EC 1.1.1.27
   3-methyl-2-oxobutyrate + H+ + NADH ⇌ NAD+ + 2-Hydroxy-Isovalerate  (cytosol)
   Genes: (LDHB and LDHA) or LDHB or LDHA or UEVLD or LDHC or LDHAL6A or LDHAL6B
   Evidence: PMID 1429566

3. MAR03777, EC 2.6.1.42
   AKG + isoleucine → 2-oxo-3-methylvalerate + glutamate  (cytosol)
   Genes: BCAT1
   KEGG R01090; MetaNetX MNXR96228

4. Formation of 2-Hydroxy-3-Methyl-Valerate (MAR11476), EC 1.1.1.27
   2-oxo-3-methylvalerate + H+ + NADH → NAD+ + 2-Hydroxy-3-Methyl-Valerate  (cytosol)
   Genes: (LDHB and LDHA) or LDHB or LDHA or UEVLD or LDHC or LDHAL6A or LDHAL6B
   Evidence: PMID 1429566 Closed in the default model.

5. MAR04797, EC 1.2.1.3
   2-methyl-3-oxopropanoate + H2O + NAD+ → 2 H+ + methylmalonate + NADH  (cytosol)
   Genes: ALDH3A2 or ALDH2 or ALDH1B1 or ALDH9A1 or ALDH7A1
   Evidence: PMID 10947204, 10989432, 1527093, 16683190, 8120000, 8155713, 8634152, 9787093
   KEGG R03869; MetaNetX MNXR105358, MNXR95762

6. MAR06923, EC 2.6.1.42, 2.6.1.6
   AKG + leucine → 4-methyl-2-oxopentanoate + glutamate  (cytosol)
   Genes: BCAT1
   KEGG R01090; MetaNetX MNXR96229

7. MAR06924, EC 1.13.11.-
   4-methyl-2-oxopentanoate + O2 → beta-hydroxy-beta-methylbutyrate + CO2  (cytosol)
   Genes: ALOXE3 or ALOX12B or IDO2
   Evidence: PMID 11027593, 11027593, 11027593, 11027593
   MetaNetX MNXR103504

8. MAR03769, EC 1.3.8.4
   3-methylcrotonyl-CoA + ubiquinol ⇌ isovaleryl-CoA + ubiquinone  (mitochondria)
   Genes: IVD
   Evidence: PMID 3597357, 9214289
   KEGG R04095; MetaNetX MNXR95318

9. MAR03773, EC 6.4.1.4
   3-methylcrotonyl-CoA + ATP + HCO3- → 3-methylglutaconyl-CoA + ADP + H+ + Pi  (mitochondria)
   Genes: MCCC1 and MCCC2
   Evidence: PMID 11401427
   KEGG R04138; MetaNetX MNXR101411

10. MAR03775, EC 4.2.1.18
   3-methylglutaconyl-CoA + H2O ⇌ HMG-CoA  (mitochondria)
   Genes: AUH
   Evidence: PMID 3071703
   KEGG R02085; MetaNetX MNXR101513, MNXR107307

11. Formation of 3-Methyl-Glutaconate (MAR11495)
   3-methylglutaconyl-CoA + H2O → CoA + H+ + 3-Methyl-Glutaconate  (mitochondria)
   Evidence: PMID 7603789 Closed in the default model.

12. MAR03790, EC 1.2.3.1
   2-methyl-3-oxopropanoate + H2O + O2 → H+ + H2O2 + methylmalonate  (cytosol)
   Genes: AOX1
   Evidence: PMID 11569919, 16143537
   KEGG R03871; MetaNetX MNXR105359, MNXR108490 Closed in the default model.

13. Glycine N-Acyltransferase, Phenylacetate (MAR09941), EC 2.3.1.13
   glycine + phenylacetyl-CoA → CoA + H+ + Phenylacetylglycine_phacgly  (cytosol) Closed in the default model.

14. Formation of 3-Hydroxy-3-Methyl-Glutarate (MAR11492)
   H2O + HMG-CoA → CoA + H+ + 3-Hydroxy-3-Methyl-Glutarate  (cytosol)
   Evidence: PMID 11755680, 20470824

15. Formation of 3-Methyl-Glutarate (MAR11499)
   H+ + NADPH + 3-Methyl-Glutaconate → NADP+ + 3-Methyl-Glutarate  (cytosol)
   Evidence: PMID 20882351, 21050883 Closed in the default model.

16. Formation of 3-Hydroxy-Isovalerate (MAR11525)
   H2O + 3-Hydroxyisovaleryl Coenzyme A → CoA + H+ + 3-Hydroxyisovaleric Acid  (mitochondria)
   Evidence: PMID 4684367, 7116632 Closed in the default model.

17. MAR03206, EC 2.3.1.16
   2-methylacetoacetyl-CoA + CoA → acetyl-CoA + propanoyl-CoA  (mitochondria)
   Genes: HADHA and HADHB and ACAA2
   Evidence: PMID 10064897, 1121274, 15043762, 2575092, 6378901, 7958339
   KEGG R00927; MetaNetX MNXR95195

18. Acetylation of Isoleucine (MAR10412)
   acetyl-CoA + isoleucine → CoA + H+ + Acetyl Isoleucine (Chemspider Id: 9964364)  (mitochondria)
   Evidence: PMID 24816252 Closed in the default model.

19. Acetylation of Leucine (MAR10416)
   acetyl-CoA + leucine → CoA + H+ + N-Acetylleucine  (mitochondria)
   Evidence: PMID 24816252 Closed in the default model.

20. MAR03208, EC 6.4.1.3
   ATP + HCO3- + propanoyl-CoA → ADP + H+ + methylmalonyl-CoA + Pi  (mitochondria)
   Genes: PCCB and PCCA
   Evidence: PMID 2740237, 6765947
   Rhea 43661, 43660; KEGG R01859; MetaNetX MNXR103100

21. MAR03213, EC 5.1.99.1
   methylmalonyl-CoA → (R)-methylmalonyl-CoA  (mitochondria)
   Genes: MCEE
   Evidence: PMID 11481338, 2862845, 3071715, 13934211, 11481338
   Rhea 20555, 20553; KEGG R02765; MetaNetX MNXR101657

22. MAR03215, EC 5.4.99.2
   (R)-methylmalonyl-CoA → succinyl-CoA  (mitochondria)
   Genes: MMUT
   Evidence: PMID 2453061, 6124211, 9285782
   Rhea 22889, 22888; KEGG R00833; MetaNetX MNXR101661

23. MAR08787, EC 4.1.1.9
   H+ + methylmalonyl-CoA → CO2 + propanoyl-CoA  (mitochondria)
   Genes: MLYCD
   KEGG R00923; MetaNetX MNXR101656 Closed in the default model.

24. MAR03211, EC 1.3.8.7
   propanoyl-CoA + ubiquinone → acrylyl-CoA + ubiquinol  (mitochondria)
   Genes: ACADM
   Evidence: PMID 10502673, 3597357, 4062874
   KEGG R00924; MetaNetX MNXR103101

25. MAR03796, EC 6.2.1.1, 6.2.1.17
   AMP + H+ + propanoyl-CoA → CoA + propinol adenylate  (mitochondria)
   Genes: ACSS3 or ACSS2 or ACSS1
   Evidence: PMID 10843999, 1924964, 2009071, 2884217, 7341659
   KEGG R00926; MetaNetX MNXR105315, MNXR106754 Closed in the default model.

26. (S)-Methylmalonyl Coenzyme A Hydrolase (MAR02146), EC 3.1.2.17
   H2O + methylmalonyl-CoA → CoA + H+ + methylmalonate  (mitochondria)
   Evidence: PMID 3071714, 6885824
   MetaNetX MNXR105351 Closed in the default model.

27. MAR03763, EC 3.1.2.17, 1.2.1.18
   CoA + H+ + methylmalonate → (R)-methylmalonyl-CoA + H2O  (mitochondria)
   Genes: ALDH6A1
   Evidence: PMID 3071714, 6885824
   KEGG R02764; MetaNetX MNXR105351 Closed in the default model.

28. MAR03744, EC 2.6.1.42
   AKG + valine → 3-methyl-2-oxobutyrate + glutamate  (mitochondria)
   Genes: BCAT2
   Evidence: PMID 12234469, 12504794, 8938168, 9681479, 974100
   KEGG R01214; MetaNetX MNXR96230

29. MAR03748, EC 1.2.1.25
   3-methyl-2-oxobutyrate + CoA + NAD+ → CO2 + isobutyryl-CoA + NADH  (mitochondria)
   Genes: BCKDHB and TMEM91 and BCKDHA
   KEGG R01210; MetaNetX MNXR102173, MNXR107999

30. MAR06417, EC 2.3.1.168
   CoA + S-(2-methylpropanoyl)-dihydrolipoamide ⇌ dihydrolipoamide + isobutyryl-CoA  (mitochondria)
   Genes: DBT
   Evidence: PMID 9665099, 2699399, 9665099, 2699399
   KEGG R02662; MetaNetX MNXR107649, MNXR97451

31. MAR03751, EC 1.3.8.1, 1.3.99.12
   isobutyryl-CoA + ubiquinone → methacrylyl-CoA + ubiquinol  (mitochondria)
   Genes: ACADS or ACADSB
   Evidence: PMID 12855692, 6401712, 6874697, 3597357
   KEGG R02660

32. MAR03753, EC 4.2.1.17
   H2O + methacrylyl-CoA → 3-hydroxyisobutyryl-CoA  (mitochondria)
   Genes: HADHA and EHHADH and ECHS1
   Evidence: PMID 10671535, 12467702
   KEGG R04224; MetaNetX MNXR97885

33. MAR03755, EC 3.1.2.4
   3-hydroxyisobutyryl-CoA + H2O → 3-hydroxyisobutyrate + CoA + H+  (mitochondria)
   Genes: HIBCH
   Evidence: PMID 11580916, 8188708
   KEGG R03352; MetaNetX MNXR108112

34. MAR03757, EC 1.1.1.31, 1.1.1.35
   3-hydroxyisobutyrate + NAD+ → 2-methyl-3-oxopropanoate + H+ + NADH  (mitochondria)
   Genes: HSD17B10 or HIBADH or HADH
   Evidence: PMID 10329704, 10989433, 16466957, 16794601, 6773478, 8313870, 8687463
   KEGG R02047; MetaNetX MNXR100634

35. MAR03761, EC 1.2.1.18
   2-methyl-3-oxopropanoate + CoA + NAD+ → (R)-methylmalonyl-CoA + H+ + NADH  (mitochondria)
   Genes: ALDH6A1
   Evidence: PMID 10989432, 2768248
   KEGG R03381; MetaNetX MNXR101668, MNXR108132

36. MAR03795, EC 1.2.1.27
   2-methyl-3-oxopropanoate + CoA + NAD+ → CO2 + NADH + propanoyl-CoA  (mitochondria)
   Genes: ALDH6A1
   Evidence: PMID 10989432, 1527093, 2768248, 8120000
   KEGG R00922; MetaNetX MNXR101662 Closed in the default model.

37. MAR08088, EC 2.6.1.22
   2-methyl-3-oxopropanoate + glutamate ⇌ AKG + L-3-amino-isobutanoate  (mitochondria)
   Genes: ABAT
   KEGG R04188; MetaNetX MNXR108721, MNXR94851

38. MAR03778, EC 2.6.1.42
   AKG + isoleucine → 2-oxo-3-methylvalerate + glutamate  (mitochondria)
   Genes: BCAT2
   Evidence: PMID 12234469, 12504794, 8938168, 9681479, 974100
   KEGG R01090; MetaNetX MNXR96228, MNXR96229

39. MAR06419, EC 1.2.4.4
   2-oxo-3-methylvalerate + H+ + lipoamide → CO2 + S-(2-methylbutanoyl)-dihydrolipoamide  (mitochondria)
   Genes: BCKDHB and TMEM91 and BCKDHA
   Evidence: PMID 11839747, 12387880, 15576032
   KEGG R04225; MetaNetX MNXR108745, MNXR94911

40. MAR06420, EC 2.3.1.168
   CoA + S-(2-methylbutanoyl)-dihydrolipoamide → 2-methylbutyryl-CoA + dihydrolipoamide  (mitochondria)
   Genes: DBT
   Evidence: PMID 1943690
   KEGG R03174; MetaNetX MNXR108002, MNXR97450

41. MAR03783, EC 1.3.8.1, 1.3.99.12
   2-methylbutyryl-CoA + ubiquinone ⇌ tiglyl-CoA + ubiquinol  (mitochondria)
   Genes: ACADS or ACADSB
   Evidence: PMID 6401712
   KEGG R03172; MetaNetX MNXR108000

42. MAR03785, EC 4.2.1.17
   H2O + tiglyl-CoA → (S)-3-hydroxy-2-methylbutyryl-CoA  (mitochondria)
   Genes: HADHA and EHHADH and ECHS1
   Evidence: PMID 10671535, 12467702
   KEGG R04204; MetaNetX MNXR97894

43. MAR03823, EC 1.1.1.178, 1.1.1.35
   (S)-3-hydroxy-2-methylbutyryl-CoA + NAD+ ⇌ 2-methylacetoacetyl-CoA + H+ + NADH  (mitochondria)
   Genes: HSD17B10 or HADH
   Evidence: PMID 10329704, 7639524, 8687463
   KEGG R04203; MetaNetX MNXR100550

44. Formation of 2-Methyl-3-Hydroxy-Butyrate (MAR11482)
   (S)-3-hydroxy-2-methylbutyryl-CoA + H2O → CoA + H+ + 2-Methyl-3-Hydroxy-Butyrate  (mitochondria)
   Evidence: PMID 10755375, 1861461, 8487503 Closed in the default model.

45. MAR03780, EC 1.2.1.25
   2-oxo-3-methylvalerate + CoA + NAD+ → 2-methylbutyryl-CoA + CO2 + NADH  (mitochondria)
   Genes: BCKDHB and TMEM91 and BCKDHA
   KEGG R03171; MetaNetX MNXR102174, MNXR107999

46. MAR03792, EC 2.6.1.22, 2.6.1.40
   2-methyl-3-oxopropanoate + glutamate ⇌ AKG + D-3-amino-isobutanoate  (mitochondria)
   Genes: AGXT2 or ABAT
   Evidence: PMID 5773299
   KEGG R02048; MetaNetX MNXR105346

47. MAR03765, EC 2.6.1.42, 2.6.1.6
   AKG + leucine → 4-methyl-2-oxopentanoate + glutamate  (mitochondria)
   Genes: BCAT2
   Evidence: PMID 12234469, 12504794, 8938168, 9681479, 974100
   KEGG R01090; MetaNetX MNXR96229

48. MAR06421, EC 1.2.4.4
   4-methyl-2-oxopentanoate + H+ + lipoamide → CO2 + S-(3-methylbutanoyl)-dihydrolipoamide  (mitochondria)
   Genes: BCKDHB and TMEM91 and BCKDHA
   Evidence: PMID 11839747, 12387880, 15576032
   KEGG R01702; MetaNetX MNXR107132, MNXR95029

49. MAR06422, EC 2.3.1.168
   CoA + S-(3-methylbutanoyl)-dihydrolipoamide → dihydrolipoamide + isovaleryl-CoA  (mitochondria)
   Genes: DBT
   Evidence: PMID 1943690
   KEGG R04097; MetaNetX MNXR108654, MNXR97452

50. MAR03767, EC 1.2.1.25
   4-methyl-2-oxopentanoate + CoA + NAD+ → CO2 + isovaleryl-CoA + NADH  (mitochondria)
   Genes: BCKDHB and TMEM91 and BCKDHA
   KEGG R01651; MetaNetX MNXR102172, MNXR107999

51. MAR03759, EC 1.2.1.3, 1.2.3.1
   2-methyl-3-oxopropanoate + H2O + NAD+ → 2 H+ + methylmalonate + NADH  (mitochondria)
   Genes: ALDH3A2 or ALDH2 or ALDH1B1 or AOX1 or ALDH9A1 or ALDH7A1
   Evidence: PMID 10947204, 10989432, 1527093, 16683190, 8120000, 8155713, 8634152, 9787093
   KEGG R03869; MetaNetX MNXR105358, MNXR95762 Closed in the default model.

52. MAR06416, EC 1.2.4.4
   3-methyl-2-oxobutyrate + H+ + lipoamide → CO2 + S-(2-methylpropanoyl)-dihydrolipoamide  (mitochondria)
   Genes: BCKDHB and TMEM91 and BCKDHA
   Evidence: PMID 11839747, 12387880, 15576032
   KEGG R01701; MetaNetX MNXR107131, MNXR94910

Genes: HADHA, HADHB, ACAA2, PCCB, PCCA, ACADM, MCEE, MMUT, BCAT1, BCAT2, HSD17B10, HIBADH, HADH, ALDH6A1, ALDH3A2, ALDH2, ALDH1B1, ALDH9A1, ALDH7A1, DBT, BCKDHB, TMEM91, BCKDHA, ALOXE3, ALOX12B, IDO2, ABAT, MLYCD, ACADS, ACADSB, EHHADH, ECHS1, HIBCH, AOX1, IVD, MCCC1, MCCC2, AUH, AGXT2, ACSS3, ACSS2, ACSS1, LDHB, LDHA, UEVLD, LDHC, LDHAL6A, LDHAL6B